Glycolysis/gluconeogenesis in Escherichia coli KTE171
Subsystem of AGORA2 Escherichia coli KTE171, a genome-scale metabolic model of Escherichia coli KTE171, version 2.01. It holds 38 reactions and 65 genes.

- Water + Salicin 6-phosphate => 2-(Hydroxymethyl)phenol + D-Glucose 6-phosphate in the cytosol. 6-phospho-beta-glucosidase (EC 3.2.1.86), encoded by WP_000110363.1 or A31Q_RS05215 or A31Q_RS01260 or WP_001336277.1 or WP_000078757.1. MetaNetX MNXR68225.
- D-Glucose 6-phosphate <=> beta-D-glucose 6-phosphate in the cytosol. alpha-D-Glucose 6-phosphate ketol-isomerase (EC 5.3.1.9), encoded by WP_000789986.1 or A31Q_RS21820. MetaNetX MNXR69084.
- beta-D-glucose 6-phosphate <=> D-Fructose 6-phosphate in the cytosol. beta-D-Glucose 6-phosphate ketol-isomerase (EC 5.3.1.9), encoded by WP_000789986.1 or A31Q_RS21820. MetaNetX MNXR82946.
- ATP + D-Fructose 6-phosphate => ADP + D-Fructose 1,6-bisphosphate + proton in the cytosol. Phosphofructokinase (EC 2.7.1.11), encoded by 1182738.3.2397_23.peg or 1182738.3.4649_22.peg. MetaNetX MNXR102507.
- D-Fructose 1,6-bisphosphate <=> Dihydroxyacetone phosphate + Glyceraldehyde 3-phosphate in the cytosol. Fructose-Bisphosphate Aldolase (EC 4.1.2.13), encoded by 1182738.3.2820_4.peg or 1182738.3.3640_5.peg. Rhea 14732; KEGG R01068; MetaNetX MNXR99459.
- Dihydroxyacetone phosphate <=> Glyceraldehyde 3-phosphate in the cytosol. Triose-Phosphate Isomerase (EC 5.3.1.1), encoded by 1182738.3.4652_45.peg. KEGG R01015; MetaNetX MNXR104918.
- Glyceraldehyde 3-phosphate + Nicotinamide adenine dinucleotide + hydrogenphosphate <=> 3-Phospho-D-glyceroyl phosphate + proton + Nicotinamide adenine dinucleotide - reduced in the cytosol. Glyceraldehyde-3-Phosphate Dehydrogenase (EC 1.2.1.12, 1.2.1.59), no gene assigned. Rhea 10303; KEGG R01061; MetaNetX MNXR100040.
- 3-Phospho-D-glyceroyl phosphate + Water => 3-Phospho-D-glycerate + proton + hydrogenphosphate in the cytosol. Acylphosphatase (EC 3.6.1.7), encoded by A31Q_RS15340. KEGG R01515; MetaNetX MNXR95410.
- 3-Phospho-D-glycerate + ATP <=> 3-Phospho-D-glyceroyl phosphate + ADP in the cytosol. Phosphoglycerate Kinase (EC 2.7.2.3), encoded by 1182738.3.3641_30.peg. Rhea 14804; KEGG R01512; MetaNetX MNXR102538.
- 3-Phospho-D-glyceroyl phosphate <=> 2,3-bisphosphonato-D-glycerate(5-) + proton in the cytosol. Diphosphoglyceromutase (EC 5.4.2.4), encoded by A31Q_RS09225. MetaNetX MNXR97765.
- D-Glycerate 2-phosphate <=> 3-Phospho-D-glycerate in the cytosol. Phosphoglycerate Mutase (EC 5.4.2.1, 5.4.2.11, 5.4.2.12), encoded by 1182738.3.1187_33.peg or 1182738.3.431_33.peg or 1182738.3.4346_34.peg. Rhea 15904; KEGG R01518; MetaNetX MNXR102547.
- D-Fructose 1,6-bisphosphate + Water => D-Fructose 6-phosphate + hydrogenphosphate in the cytosol. Fructose-Bisphosphatase (EC 3.1.3.11), encoded by 1182738.3.277_8.peg or 1182738.3.3645_10.peg or 1182738.3.4658_10.peg. MetaNetX MNXR99465.
- D-Glucose 6-phosphate <=> D-Fructose 6-phosphate in the cytosol. Glucose-6-Phosphate Isomerase (EC 5.3.1.9), encoded by 1182738.3.52_27.peg. MetaNetX MNXR102535.
- beta D-Glucose 1-phosphate <=> beta-D-glucose 6-phosphate in the cytosol. phosphoglucomutase (EC 5.4.2.2), encoded by (WP_000775794.1 or A31Q_RS13255) or (WP_000775794.1 or A31Q_RS13255). MetaNetX MNXR6562.
- D-Glucose 1-phosphate <=> D-Glucose 6-phosphate in the cytosol. Phosphoglucomutase (EC 5.4.2.2, 5.4.2.5, 5.4.2.8), encoded by (WP_001297249.1 or A31Q_RS16835) or (A31Q_RS13255 or WP_000775794.1). KEGG R08639; MetaNetX MNXR102548.
- Water + Salicin 6-phosphate => 2-(Hydroxymethyl)phenol + beta-D-glucose 6-phosphate in the cytosol. Salicin 6 phosphate glucohydrolase (EC 3.2.1.86), encoded by A31Q_RS06140 or (WP_000110363.1 or A31Q_RS05215 or A31Q_RS01260 or WP_000078757.1 or WP_001336277.1) or (WP_000110363.1 or A31Q_RS05215 or A31Q_RS01260 or WP_001336277.1 or WP_000078757.1). MetaNetX MNXR54928.
- Arbutin 6-phosphate + Water => D-Glucose 6-phosphate + Hydroquinone in the cytosol. Arbutin 6-phosphate glucohydrolase (EC 3.2.1.86), encoded by WP_000110363.1 or A31Q_RS05215 or A31Q_RS01260 or WP_000078757.1 or WP_001336277.1. MetaNetX MNXR80352.
- Arbutin 6-phosphate + Water => beta-D-glucose 6-phosphate + Hydroquinone in the cytosol. Arbutin 6-phosphate glucohydrolase (EC 3.2.1.86), encoded by A31Q_RS06140 or (WP_000078757.1 or WP_001336277.1 or A31Q_RS01260 or A31Q_RS05215 or WP_000110363.1) or (WP_001336277.1 or WP_000078757.1 or A31Q_RS01260 or A31Q_RS05215 or WP_000110363.1). MetaNetX MNXR79708.
- alpha-D-Hexose 1-phosphate <=> alpha-D-Hexose 6-phosphate in the cytosol. alpha-D-Hexose 1-phosphate 1,6-phosphomutase, encoded by WP_000775794.1 or A31Q_RS13255.
- Ethanol + Nicotinamide adenine dinucleotide <=> Acetaldehyde + proton + Nicotinamide adenine dinucleotide - reduced in the cytosol. alcohol dehydrogenase (ethanol) (EC 1.1.1.1, 1.1.1.71), encoded by (A31Q_RS01915 or WP_001058802.1 or A31Q_RS13930 or WP_000741518.1 or A31Q_RS18410 or WP_001575402.1 or A31Q_RS20665 or A31Q_RS12350 or A31Q_RS24400) or (A31Q_RS20665 or A31Q_RS12350 or A31Q_RS24400 or A31Q_RS01915 or A31Q_RS13930 or WP_001058802.1 or WP_000741518.1 or A31Q_RS18410 or WP_001575402.1). Rhea 25293; KEGG R00754; MetaNetX MNXR95725.
- Acetaldehyde + Water + Nicotinamide adenine dinucleotide => Acetate + 2 proton + Nicotinamide adenine dinucleotide - reduced in the cytosol. Aldehyde Dehydrogenase (Acetaldehyde, NAD) (EC 1.2.1.3, 1.2.1.5), encoded by WP_000115954.1 or WP_000153502.1 or WP_000183980.1. Rhea 25297; KEGG R00710; MetaNetX MNXR95749.
- Acetate + ATP + Coenzyme A => Acetyl-CoA + AMP + Diphosphate in the cytosol. Acetyl Coenzyme A Synthetase (EC 6.2.1.1), encoded by A31Q_RS21590 or WP_000078239.1. Rhea 23179; KEGG R00235; MetaNetX MNXR95413.
- S-Acetyldihydrolipoamide + Coenzyme A <=> Acetyl-CoA + dihydrolipoamide in the cytosol. pyruvate dehydrogenase (dihydrolipoamide) reversible (EC 2.3.1.12), encoded by A31Q_RS19610. MetaNetX MNXR55828.
- dihydrolipoamide + Nicotinamide adenine dinucleotide => proton + lipoamide + Nicotinamide adenine dinucleotide - reduced in the cytosol. pyruvate dehydrogenase (dihydrolipoamide dehydrogenase) (EC 1.8.1.4), encoded by A31Q_RS19605 or A31Q_RS19605 or A31Q_RS18505. MetaNetX MNXR55548.
- D-Glyceraldehyde + Water + Nicotinamide adenine dinucleotide => D-glycerate + 2 proton + Nicotinamide adenine dinucleotide - reduced in the cytosol. aldehyde dehydrogenase D glyceraldehyde NAD, encoded by WP_000153502.1 or WP_000183980.1 or WP_000115954.1.
- 6-Phospho-beta-D-glucosyl-(1,4)-D-glucose + Water => D-Glucose 6-phosphate + D-glucose in the cytosol. 6-phospho-beta-glucosidase (EC 3.2.1.86), encoded by (WP_001336277.1 or WP_000078757.1 or A31Q_RS05215 or WP_000110363.1 or A31Q_RS01260) or (WP_000078757.1 or WP_001336277.1 or A31Q_RS05215 or WP_000110363.1 or A31Q_RS01260). MetaNetX MNXR93692.
- beta D-glucose <=> D-glucose in the cytosol. aldose 1-epimerase (glucose), reversible (EC 5.1.3.3), encoded by (A31Q_RS16540 or WP_001295268.1) or A31Q_RS16525. MetaNetX MNXR93728.
- ATP + D-glucose => ADP + D-Glucose 6-phosphate + proton in the cytosol. Hexokinase (D-Glucose:ATP) (EC 2.7.1.1, 2.7.1.2), encoded by A31Q_RS07610 or WP_000170346.1. Rhea 17828; KEGG R00299; MetaNetX MNXR100612.
- D-Glycerate 2-phosphate <=> Water + Phosphoenolpyruvate in the cytosol. Enolase (EC 4.2.1.11), encoded by 1182738.3.3482_3.peg. Rhea 10167; KEGG R00658; MetaNetX MNXR97932.
- ADP + proton + Phosphoenolpyruvate => ATP + Pyruvate in the cytosol. Pyruvate Kinase (EC 2.7.1.40), encoded by 1182738.3.2349_36.peg or 1182738.3.2536_36.peg. Rhea 18160; KEGG R00200; MetaNetX MNXR103371.
- L-lactate + Nicotinamide adenine dinucleotide <=> proton + Nicotinamide adenine dinucleotide - reduced + Pyruvate in the cytosol. L-Lactate Dehydrogenase (EC 1.1.1.27), encoded by A31Q_RS01830 or A31Q_RS01830. Rhea 23447; KEGG R00703; MetaNetX MNXR101040.
- ATP + Water + Pyruvate => AMP + 2 proton + Phosphoenolpyruvate + hydrogenphosphate in the cytosol. phosphoenolpyruvate synthase (EC 2.7.9.2), encoded by WP_001575807.1 or A31Q_RS11075. MetaNetX MNXR4414.
- ATP + D-Fructose 1-phosphate => ADP + D-Fructose 1,6-bisphosphate + proton in the cytosol. fructose-1-phosphate kinase (EC 2.7.1.56), encoded by ((WP_000091263.1 or A31Q_RS08650) and unknown gene) or (WP_000053415.1 or A31Q_RS16535). MetaNetX MNXR2301.
- D-Glucose 1-phosphate + Water => D-glucose + hydrogenphosphate in the cytosol. Glucose-1-phosphatase, irreversible, encoded by A31Q_RS15170.
- ATP + D-Glucose 1-phosphate + proton => ADP alpha-D-glucoside(2-) + Diphosphate in the cytosol. glucose-1-phosphate adenylyltransferase (EC 2.7.7.27), encoded by unknown gene and (A31Q_RS02720 or WP_000253975.1). MetaNetX MNXR33815.
- ATP + beta D-glucose => ADP + beta-D-glucose 6-phosphate + proton in the cytosol. ATPD-glucose 6-phosphotransferase (EC 2.7.1.1), encoded by WP_000170346.1 or A31Q_RS07610. MetaNetX MNXR5673.
- 3-Phospho-D-erythronate <=> Water + Phosphoenol-4-deoxy-3-tetrulosonate in the cytosol. 3-Phospho-D-erythronate hydro-lyase, encoded by WP_001255628.1 or A31Q_RS08160.
- ATP + D-Tagatose 6-phosphate => ADP + proton + D-Tagatose 1,6-biphosphate in the cytosol. Phosphofructokinase (EC 2.7.1.11), encoded by ((A31Q_RS08650 or WP_000091263.1) and unknown gene) or A31Q_RS00350 or (WP_000053415.1 or A31Q_RS16535). MetaNetX MNXR4173.